One subsystem of EMBL GEMs Bifidobacterium thermophilum JCM 1207, a genome-scale metabolic model of Bifidobacterium thermophilum JCM 1207: 54 reactions and 28 genes.
The model file names no subsystems; reactions are grouped by the subsystem or pathway that their identifiers have in BiGG, VMH, KEGG or MetaCyc, so a group may be only a fragment of its pathway.

1. Adenylate kinase, EC 2.7.4.3
   AMP + ATP <=> 2 ADP  (cytosol)
   Genes: WP_026502388.1

2. Adentylate kinase (GTP), EC 2.7.4.4
   AMP + GTP <=> ADP + GDP  (cytosol)
   Genes: WP_026502388.1

3. Adenosine kinase, EC 2.7.1.74
   Adenosine + ATP => ADP + AMP + H+  (cytosol)

4. Ap4A synthetase, EC 2.7.7
   2 ATP + H+ => P1,P4-Bis(5'-adenosyl) tetraphosphate + Diphosphate  (cytosol)
   Genes: WP_044279794.1

5. Ap4A hydrolase, EC 3.6.1.41
   P1,P4-Bis(5'-adenosyl) tetraphosphate + H2O => 2 ADP + 2 H+  (cytosol)

6. ATP amine hydrolysis (spontaneous), EC 3.5.4.18
   ATP + H+ + H2O => ITP + Ammonium  (cytosol)
   Genes: none (spontaneous)

7. Adentylate kinase (ITP)
   AMP + ITP <=> ADP + IDP  (cytosol)
   Genes: WP_026502388.1

8. Nucleoside triphosphate pyrophosphorylase (itp), EC 3.6.1.8
   H2O + ITP => H+ + IMP + Diphosphate  (cytosol)
   Genes: WP_044280050.1

9. Cytosine deaminase, EC 3.5.4.1
   Cytosine + H+ + H2O => Ammonium + Uracil  (cytosol)
   Genes: WP_044280752.1 or WP_044280762.1

10. Deoxyuridine phosphorylase, EC 2.4.2.4
   Deoxyuridine + Phosphate <=> 2-Deoxy-D-ribose 1-phosphate + Uracil  (cytosol)

11. Purine-nucleoside phosphorylase (Deoxyadenosine), EC 2.4.2.1
   Deoxyadenosine + Phosphate <=> 2-Deoxy-D-ribose 1-phosphate + Adenine  (cytosol)

12. Purine-nucleoside phosphorylase (Deoxyguanosine), EC 2.4.2.4
   Deoxyguanosine + Phosphate <=> 2-Deoxy-D-ribose 1-phosphate + Guanine  (cytosol)

13. Thymidine phosphorylase, EC 2.4.2.4
   Phosphate + Thymidine <=> 2-Deoxy-D-ribose 1-phosphate + Thymine  (cytosol)

14. Guanine phosphoribosyltransferase, EC 2.4.2.8
   Guanine + 5-Phospho-alpha-D-ribose 1-diphosphate => GMP + Diphosphate  (cytosol)
   Genes: WP_026502324.1 or WP_026502905.1

15. Guanylate kinase (GMP:ATP), EC 2.7.4.8
   ATP + GMP <=> ADP + GDP  (cytosol)
   Genes: WP_044279752.1 or WP_044280407.1

16. Adenine phosphoribosyltransferase, EC 2.4.2.8
   Adenine + 5-Phospho-alpha-D-ribose 1-diphosphate => AMP + Diphosphate  (cytosol)
   Genes: WP_026502905.1

17. Uracil phosphoribosyltransferase, EC 2.4.2.9
   5-Phospho-alpha-D-ribose 1-diphosphate + Uracil => Diphosphate + UMP  (cytosol)
   Genes: WP_044280487.1

18. 5'-nucleotidase (UMP), EC 3.1.3.5
   H2O + UMP => Phosphate + Uridine  (cytosol)
   Genes: WP_044280633.1

19. UMP kinase, EC 2.7.4.4
   ATP + UMP <=> ADP + UDP  (cytosol)
   Genes: WP_026502937.1 or WP_044279870.1

20. Cytidylate kinase (CMP), EC 2.7.4.25
   ATP + CMP <=> ADP + CDP  (cytosol)
   Genes: WP_044279870.1

21. Ribonucleoside-diphosphate reductase (CDP), EC 1.17.4.1
   CDP + Reduced thioredoxin => DCDP + H2O + Oxidized thioredoxin  (cytosol)
   Genes: WP_044280462.1 and WP_044280551.1

22. Cytidylate kinase (dCMP), EC 2.7.4.25
   ATP + DCMP <=> ADP + DCDP  (cytosol)
   Genes: WP_044279870.1

23. GTP diphosphohydrolase, EC 3.6.1.5
   GTP + 2 H2O => GMP + 2 H+ + 2 Phosphate  (cytosol)
   Genes: WP_044280348.1

24. GTP amine hydrolysis (spontaneous)
   GTP + H+ + H2O => Ammonium + XTP  (cytosol)
   Genes: none (spontaneous)

25. Nucleoside triphosphate pyrophosphorylase (xtp), EC 3.6.1.66
   H2O + XTP => H+ + Diphosphate + Xanthosine 5'-phosphate  (cytosol)
   Genes: WP_044280050.1

26. Hypoxanthine phosphoribosyltransferase (Hypoxanthine), EC 2.4.2.8
   Hypoxanthine + 5-Phospho-alpha-D-ribose 1-diphosphate => IMP + Diphosphate  (cytosol)
   Genes: WP_026502324.1

27. Insosine kinase, EC 2.7.1.73
   ATP + Inosine => ADP + H+ + IMP  (cytosol)

28. Nucleoside-diphosphate kinase (ATP:UDP), EC 2.7.4.6
   ATP + UDP <=> ADP + UTP  (cytosol)

29. Ribonucleoside triphosphate reductase  UTP, EC 1.17.4.2
   Reduced thioredoxin + UTP => DUTP + H2O + Oxidized thioredoxin  (cytosol)
   Genes: WP_026502726.1 or WP_026502845.1 or WP_044280318.1

30. DUTP diphosphatase, EC 3.6.1.23
   DUTP + H2O => DUMP + H+ + Diphosphate  (cytosol)
   Genes: WP_044280180.1

31. 5'-nucleotidase (dUMP), EC 3.1.3.89
   DUMP + H2O => Deoxyuridine + Phosphate  (cytosol)
   Genes: WP_044280633.1

32. Deoxyuridine kinase (ATP:Deoxyuridine), EC 2.7.1.21
   ATP + Deoxyuridine => ADP + DUMP + H+  (cytosol)

33. Thymidylate synthase, EC 2.1.1.45
   DUMP + 5,10-Methylenetetrahydrofolate => 7,8-Dihydrofolate + DTMP  (cytosol)
   Genes: WP_044280079.1

34. DTMP kinase, EC 2.7.4.9
   ATP + DTMP <=> ADP + DTDP  (cytosol)
   Genes: WP_044280502.1

35. Nucleoside-diphosphate kinase (ATP:dTDP), EC 2.7.4.6
   ATP + DTDP <=> ADP + DTTP  (cytosol)

36. 5'-nucleotidase (dTMP), EC 3.1.3.89
   DTMP + H2O => Phosphate + Thymidine  (cytosol)
   Genes: WP_044280633.1

37. Uridylate kinase (dUMP), EC 2.7.4.9
   ATP + DUMP <=> ADP + DUDP  (cytosol)
   Genes: WP_044280502.1

38. Nicotinate-nucleotide adenylyltransferase, EC 2.7.7.18
   ATP + H+ + Nicotinate D-ribonucleotide <=> Deamino-NAD+ + Diphosphate  (cytosol)
   Genes: WP_044279719.1

39. Nucleoside triphosphate pyrophosphorylase (gtp), EC 3.6.1.8
   GTP + H2O => GMP + H+ + Diphosphate  (cytosol)
   Genes: WP_044280740.1

40. Nucleoside triphosphate tripolyhydrolase
   GTP + H2O => Guanosine + Inorganic triphosphate  (cytosol)
   Genes: WP_044279499.1

41. Guanosine kinase, EC 2.7.1.73
   ATP + Guanosine => ADP + GMP + H+  (cytosol)

42. Ribonucleoside-diphosphate reductase (GDP), EC 1.17.4.1
   GDP + Reduced thioredoxin => DGDP + H2O + Oxidized thioredoxin  (cytosol)
   Genes: WP_044280462.1 and WP_044280551.1

43. Deoxyguanylate kinase (dGMP:ATP), EC 2.7.4.8
   ATP + DGMP <=> ADP + DGDP  (cytosol)
   Genes: WP_044279752.1 or WP_044280407.1

44. Nucleoside-diphosphate kinase (ATP:dGDP), EC 2.7.4.6
   ATP + DGDP <=> ADP + DGTP  (cytosol)

45. Nucleoside triphosphate pyrophosphorylase (dgtp), EC 3.6.1.19
   DGTP + H2O => DGMP + H+ + Diphosphate  (cytosol)
   Genes: WP_044280740.1

46. Nucleoside triphosphate tripolyhydrolase, EC 3.1.5.1
   DGTP + H2O => Deoxyguanosine + Inorganic triphosphate  (cytosol)
   Genes: WP_044279499.1

47. Ribonucleoside triphosphate reductase  ATP, EC 1.17.4.2
   ATP + Reduced thioredoxin => DATP + H2O + Oxidized thioredoxin  (cytosol)
   Genes: WP_026502726.1 or WP_026502845.1 or WP_044280318.1

48. Nucleoside triphosphate pyrophosphorylase (datp), EC 3.6.1.19
   DATP + H2O => DAMP + H+ + Diphosphate  (cytosol)
   Genes: WP_044280227.1

49. Deoxyadenylate kinase, EC 2.7.4.3
   ATP + DAMP <=> ADP + DADP  (cytosol)
   Genes: WP_026502388.1

50. Ribonucleoside triphosphate reductase  GTP, EC 1.17.4.2
   GTP + Reduced thioredoxin => DGTP + H2O + Oxidized thioredoxin  (cytosol)
   Genes: WP_026502726.1 or WP_026502845.1 or WP_044280318.1

51. Ribonucleoside-triphosphate reductase (GTP) (flavodoxin)
   GTP + Flavodoxin (reduced) - obsolete => DGTP + H2O + Flavodoxin (oxidized) - obsolete  (cytosol)

52. Ribonucleoside triphosphate reductase  CTP, EC 1.17.4.2
   CTP + Reduced thioredoxin => DCTP + H2O + Oxidized thioredoxin  (cytosol)
   Genes: WP_026502726.1 or WP_026502845.1 or WP_044280318.1

53. DCTP deaminase, EC 3.5.4.13
   DCTP + H+ + H2O => DUTP + Ammonium  (cytosol)
   Genes: WP_026503032.1

54. Xanthine phosphoribosyltransferase, EC 2.4.2.8
   5-Phospho-alpha-D-ribose 1-diphosphate + Xanthine => Diphosphate + Xanthosine 5'-phosphate  (cytosol)
   Genes: WP_044279923.1

Genes: WP_026502388.1, WP_026502905.1, WP_044279794.1, WP_044280752.1, WP_044280762.1, WP_044279870.1, WP_026503032.1, WP_044279752.1, WP_044280407.1, WP_044280502.1, WP_044280180.1, WP_044280348.1, WP_026502324.1, WP_044279719.1, WP_044280633.1, WP_044280740.1, WP_044280050.1, WP_044280227.1, WP_044279499.1, WP_044280462.1, WP_044280551.1, WP_026502726.1, WP_026502845.1, WP_044280318.1, WP_044280079.1, WP_026502937.1, WP_044280487.1, WP_044279923.1

Subsystem: Nucleotide Salvage Pathway